A KEGG organism pathway
Organism: Chlamydia trachomatis RC-J(s)/122 (Prokaryotes > Bacteria > Chlamydiota > Chlamydia)
Projected from a reference pathway through KEGG orthologs, so not all of it need apply to this organism.
Only part of this genome's gene assignments is listed here.

Reactions:
  5'-Methylthioadenosine => S-Methyl-5-thio-D-ribose 1-phosphate. 5'-Methylthioadenosine + Orthophosphate <=> Adenine + S-Methyl-5-thio-D-ribose 1-phosphate (R01402, EC 2.4.2.28). Catalysed by purine-nucleoside/S-methyl-5'-thioadenosine phosphorylase / adenosine deaminase: CTRC122_00295.
  L-Aspartate => 4-Phospho-L-aspartate. ATP + L-Aspartate <=> ADP + 4-Phospho-L-aspartate (R00480, EC 2.7.2.4). Catalysed by aspartate kinase: CTRC122_01920.
  4-Phospho-L-aspartate => L-Aspartate 4-semialdehyde. L-Aspartate 4-semialdehyde + Orthophosphate + NADP+ <=> 4-Phospho-L-aspartate + NADPH + H+ (R02291, EC 1.2.1.11). Catalysed by aspartate-semialdehyde dehydrogenase: CTRC122_01925.
  3-Sulfino-L-alanine => 3-Sulfinylpyruvate. 3-Sulfino-L-alanine + 2-Oxoglutarate <=> 3-Sulfinylpyruvate + L-Glutamate (R02619, EC 2.6.1.1). Catalysed by aspartate aminotransferase: CTRC122_03395.
  L-Cysteine <=> Mercaptopyruvate. L-Cysteine + 2-Oxoglutarate <=> Mercaptopyruvate + Glutamate (R00896, EC 2.6.1.1). Catalysed by aspartate aminotransferase: CTRC122_03395.
  L-Cysteate <=> 3-Sulfopyruvate. L-Cysteate + 2-Oxoglutarate <=> 3-Sulfopyruvate + L-Glutamate (R02433, EC 2.6.1.1). Catalysed by aspartate aminotransferase: CTRC122_03395.
  (2R)-3-Sulfolactate <=> 3-Sulfopyruvate. (2R)-3-Sulfolactate + NAD+ <=> 3-Sulfopyruvate + NADH + H+ (R07136, EC 1.1.1.37). Catalysed by malate dehydrogenase: CTRC122_01990.

This pathway is Cysteine and methionine metabolism - Chlamydia trachomatis RC-J(s)/122.
KEGG pathway ctjs00270
Class: Metabolism > Amino acid metabolism
